Aminobenzoate degradation in Gardnerella vaginalis 409-05
Subsystem of 553190.4 (emmamglass/PATHGENN), a genome-scale metabolic model of Gardnerella vaginalis 409-05. It holds 3 reactions and 3 genes.
The model file names no subsystems; reactions are grouped by the subsystem or pathway that their identifiers have in BiGG, VMH, KEGG or MetaCyc, so a group may be only a fragment of its pathway.
Identifiers like lagg:B0E33_10030 are KEGG genes, often of other species, which seem to stand in for this genome's matching genes.

1. Acylamide aminohydrolase, EC 3.5.1.4
   Benzamide + H2O → NH3 + Benzoate  (cytosol)
   Genes: lagg:B0E33_10030 or vei:Veis_0353

2. nitrosobenzene:NADP+ oxidoreductase, EC 1.7.1.-
   Nitrobenzol + NADPH + H+ ⇌ Nitrosobenzene + H2O + NADP  (cytosol)
   Genes: ag:AAK26512

3. hydroxylaminobenzene:NADP+ oxidoreductase, EC 1.7.1.-
   NADPH + H+ + Nitrosobenzene ⇌ N-Hydroxyarylamine + NADP  (cytosol)
   Genes: ag:AAK26512